One subsystem of Bacillus subtilis subsp. subtilis str. 168 SEED model (ModelSEED/ProjectNotebooks), a genome-scale metabolic model of Bacillus subtilis subsp. subtilis str. 168: 18 reactions and 4 genes.
The model file names no subsystems; reactions are grouped by the subsystem or pathway that their identifiers have in BiGG, VMH, KEGG or MetaCyc, so a group may be only a fragment of its pathway.

1. Acetyl-CoA:acetyl-CoA C-acetyltransferase, EC 2.3.1.9
   Acetyl-CoA + Butyryl-CoA <-> CoA + 3-Oxohexanoyl-CoA  (cytosol)
   Genes: peg.3288

2. (S)-Hydroxyhexanoyl-CoA:NAD+ oxidoreductase, EC 1.1.1.35
   NAD + (S)-Hydroxyhexanoyl-CoA <-> NADH + H+ + 3-Oxohexanoyl-CoA  (cytosol)
   Genes: peg.3289

3. Hexanoyl-CoA:acetyl-CoA C-acyltransferase, EC 2.3.1.16
   Acetyl-CoA + Hexanoyl-CoA <-> CoA + 3-Oxooctanoyl-CoA  (cytosol)
   Genes: peg.3288

4. (S)-Hydroxyoctanoyl-CoA:NAD+ oxidoreductase, EC 1.1.1.35
   NAD + (S)-Hydroxyoctanoyl-CoA <-> NADH + H+ + 3-Oxooctanoyl-CoA  (cytosol)
   Genes: peg.3289

5. Octanoyl-CoA:acetyl-CoA C-acyltransferase, EC 2.3.1.16
   Acetyl-CoA + Octanoyl-CoA <-> CoA + 3-Oxodecanoyl-CoA  (cytosol)
   Genes: peg.3288

6. (S)-Hydroxydecanoyl-CoA:NAD+ oxidoreductase, EC 1.1.1.35
   NAD + (S)-Hydroxydecanoyl-CoA <-> NADH + H+ + 3-Oxodecanoyl-CoA  (cytosol)
   Genes: peg.3289

7. Decanoyl-CoA:acetyl-CoA C-acyltransferase, EC 2.3.1.16
   Acetyl-CoA + Decanoyl-CoA <-> CoA + 3-Oxododecanoyl-CoA  (cytosol)
   Genes: peg.3288

8. (S)-3-Hydroxydodecanoyl-CoA:NAD+ oxidoreductase, EC 1.1.1.35
   NAD + (S)-3-Hydroxydodecanoyl-CoA <-> NADH + H+ + 3-Oxododecanoyl-CoA  (cytosol)
   Genes: peg.3289

9. Lauroyl-CoA:acetyl-CoA C-acyltransferase, EC 2.3.1.16
   Acetyl-CoA + Lauroyl-CoA <-> CoA + 3-Oxotetradecanoyl-CoA  (cytosol)
   Genes: peg.3288

10. (S)-3-Hydroxytetradecanoyl-CoA:NAD+ oxidoreductase, EC 1.1.1.35
   NAD + (S)-3-Hydroxytetradecanoyl-CoA <-> NADH + H+ + 3-Oxotetradecanoyl-CoA  (cytosol)
   Genes: peg.3289

11. myristoyl-CoA:acetylCoA C-myristoyltransferase, EC 2.3.1.16
   Acetyl-CoA + Myristoyl-CoA <-> CoA + 3-Oxopalmitoyl-CoA  (cytosol)
   Genes: peg.3288

12. (S)-3-Hydroxyhexadecanoyl-CoA:NAD+ oxidoreductase, EC 1.1.1.35
   NAD + (S)-3-Hydroxyhexadecanoyl-CoA <-> NADH + H+ + 3-Oxopalmitoyl-CoA  (cytosol)
   Genes: peg.3289

13. (S)-Hydroxyhexanoyl-CoA hydro-lyase, EC 4.2.1.17
   (S)-Hydroxyhexanoyl-CoA <-> H2O + (2E)-Hexenoyl-CoA  (cytosol)
   Genes: (peg.1825) or (peg.2857)

14. (S)-Hydroxyoctanoyl-CoA hydro-lyase, EC 4.2.1.17
   (S)-Hydroxyoctanoyl-CoA <-> H2O + (2E)-Octenoyl-CoA  (cytosol)
   Genes: (peg.1825) or (peg.2857)

15. (S)-Hydroxydecanoyl-CoA hydro-lyase, EC 4.2.1.17
   (S)-Hydroxydecanoyl-CoA <-> H2O + (2E)-Decenoyl-CoA  (cytosol)
   Genes: (peg.2857) or (peg.1825)

16. (S)-3-Hydroxydodecanoyl-CoA hydro-lyase, EC 4.2.1.17
   (S)-3-Hydroxydodecanoyl-CoA <-> H2O + (2E)-Dodecenoyl-CoA  (cytosol)
   Genes: (peg.2857) or (peg.1825)

17. (S)-3-Hydroxytetradecanoyl-CoA hydro-lyase, EC 4.2.1.17
   (S)-3-Hydroxytetradecanoyl-CoA <-> H2O + (2E)-Tetradecenoyl-CoA  (cytosol)
   Genes: (peg.2857) or (peg.1825)

18. (S)-3-Hydroxyhexadecanoyl-CoA hydro-lyase, EC 4.2.1.17
   (S)-3-Hydroxyhexadecanoyl-CoA <-> H2O + (2E)-Hexadecenoyl-CoA  (cytosol)
   Genes: (peg.1825) or (peg.2857)

Subsystem: Fatty acid elongation